2702.435 (emmamglass/bacterialvaginosis_interactions): Taurine and hypotaurine metabolism
Organism: Gardnerella vaginalis
3 reactions and 2 genes.
The model file names no subsystems; reactions are grouped by the subsystem or pathway that their identifiers have in BiGG, VMH, KEGG or MetaCyc, so a group may be only a fragment of its pathway.
The model names genes by KEGG entries, such as gvg:HMPREF0421_20574. These are probably homologs, not this organism's own genes.

1. Acetate Kinase (Ec:2.7.2.1), EC 2.7.2.15
   Acetate + ATP <-> Acetylphosphate + ADP  (cytosol)
   Genes: gvg:HMPREF0421_20574

2. Acetyl-Coa:Phosphate Acetyltransferase, EC 2.3.1.8
   Phosphate + Acetyl-CoA <-> CoA + Acetylphosphate  (cytosol)
   Genes: gvh:HMPREF9231_0975

3. Cysteamine:oxygen oxidoreductase, EC 1.13.11.19
   Cysteamine + O2 <-> H+ + Hypotaurine  (cytosol)